Cardiolipin Biosynthesis CL(14:0/i-17:0/i-24:0/25:0) (SMP0634882)

Organism: Rattus norvegicus
Category: Metabolite Pathway / Metabolic
Propagated by homology from SMP0203977

Summary
Cardiolipin (CL) is an important component of the inner mitochondrial membrane where it constitutes about 20% of the total lipid composition. It is essential for the optimal function of numerous enzymes that are involved in mitochondrial energy metabolism (Wikipedia). Cardiolipin biosynthesis occurs mainly in the mitochondria, but there also exists an alternative synthesis route for CDP-diacylglycerol that takes place in the endoplasmic reticulum. This second route may supplement this pathway. All membrane-localized enzymes are coloured dark green in the image. First, dihydroxyacetone phosphate (or glycerone phosphate) from glycolysis is used by the cytosolic enzyme glycerol-3-phosphate dehydrogenase [NAD(+)] to synthesize sn-glycerol 3-phosphate. Second, the mitochondrial outer membrane enzyme glycerol-3-phosphate acyltransferase esterifies an acyl-group to the sn-1 position of sn-glycerol 3-phosphate to form 1-acyl-sn-glycerol 3-phosphate (lysophosphatidic acid or LPA). Third, the enzyme 1-acyl-sn-glycerol-3-phosphate acyltransferase converts LPA into phosphatidic acid (PA or 1,2-diacyl-sn-glycerol 3-phosphate) by esterifying an acyl-group to the sn-2 position of the glycerol backbone. PA is then transferred to the inner mitochondrial membrane to continue cardiolipin synthesis. Fourth, magnesium-dependent phosphatidate cytidylyltransferase catalyzes the conversion of PA into CDP-diacylglycerol. Fifth, CDP-diacylglycerol--glycerol-3-phosphate 3-phosphatidyltransferase synthesizes phosphatidylglycerophosphate (PGP). Sixth, phosphatidylglycerophosphatase and protein-tyrosine phosphatase dephosphorylates PGP to form phosphatidylglycerol (PG). Last, cardiolipin synthase catalyzes the synthesis of cardiolipin by transferring a phosphatidyl group from a second CDP-diacylglycerol to PG. It requires a divalent metal cation cofactor.

References
PMID 15057822, PMID 22673903, PMID 15489334, PMID 15632090